Propanoate metabolism in Acidaminococcus massiliensis (metagenomic species pangenome msp_0488)
Subsystem of Gut microbiome atlas model msp_0488, a genome-scale metabolic model of Acidaminococcus massiliensis (metagenomic species pangenome msp_0488). It holds 10 reactions.
The model file names no subsystems; reactions are grouped by the subsystem or pathway that their identifiers have in BiGG, VMH, KEGG or MetaCyc, so a group may be only a fragment of its pathway.

1. (2S,3R)-3-Hydroxybutane-1,2,3-tricarboxylate pyruvate-lyase (rxn00289), EC 4.1.3.30
   Methylisocitrate → Pyruvate + Succinate  (cytosol)

2. 2-Hydroxybutyrate:NAD+ oxidoreductase (rxn00741), EC 1.1.1.27
   NADH + H+ + 2-Oxobutyrate → NAD + 2-Hydroxybutyrate  (cytosol)

3. Glycerone-phosphate phospho-lyase (rxn00748), EC 4.2.3.3
   Glycerone-phosphate → Phosphate + H+ + 2-Oxopropanal  (cytosol)

4. 2-Hydroxybutane-1,2,3-tricarboxylate hydro-lyase (rxn03060), EC 4.2.1.79
   2-Methylcitrate ⇌ H2O + cis-2-Methylaconitate  (cytosol)

5. Acetyl-CoA:formate C-acetyltransferase (rxn04794), EC 2.3.1.54
   CoA + 2-Oxobutyrate → Formate + Propionyl-CoA  (cytosol)

6. acetyl-CoA:phosphate acetyltransferase (rxn00670), EC 2.3.1.8
   Phosphate + H+ + Propionyl-CoA ⇌ CoA + Propionyl phosphate  (cytosol)

7. ATP:acetate phosphotransferase (rxn00985), EC 2.7.2.1, 2.7.2.15
   ADP + Propionyl phosphate → ATP + H+ + Propionate  (cytosol)

8. Acetyl-CoA:propanoate CoA-transferase (rxn01056), EC 2.8.3.1
   Propionate + Lactoyl-CoA ⇌ Propionyl-CoA + L-Lactate  (cytosol)

9. Propanoyl-CoA:(acceptor) 2,3-oxidoreductase (rxn06691), EC 1.3.99.3
   Propionyl-CoA + Electron-transferring flavoprotein ⇌ Acrylyl-CoA + Reduced electron-transferring flavoprotein  (cytosol)

10. 2-oxobutanoate:ferredoxin 2-oxidoreductase (CoA-propanoylating) (rxn14178), EC 1.2.7.1, 1.2.7.2
   CoA + 2-Oxobutyrate + 2 Oxidizedferredoxin ⇌ CO2 + 2 H+ + Propionyl-CoA + 2 Reducedferredoxin  (cytosol)